# Microbial metabolism in diverse environments - Billgrantia tianxiuensis (part 3 of 3)
KEGG pathway htx01120
Organism: Billgrantia tianxiuensis (Prokaryotes > Bacteria > other Gammaproteobacteria > Billgrantia)
Genes are placed on KEGG's reference pathway by orthology. The organism may not use every step.
Only part of this genome's gene assignments is listed here.

Further reactions
- Acrylic acid <=> Propenoyl-CoA. Acetyl-CoA + Acrylic acid <=> Acetate + Propenoyl-CoA (R05509, EC 2.8.3.12). Catalysed by glutaconate CoA-transferase, subunit A: EKK97_21455.
- Acrylic acid <=> Acrylamide. Acrylic acid + Ammonia <=> Acrylamide + H2O (R05551, EC 3.5.1.4). Catalysed by amidase: EKK97_16895, EKK97_21060.
- 3'-Phosphoadenylyl sulfate <=> Adenylyl sulfate. 3'-Phosphoadenylyl sulfate + H2O <=> Adenylyl sulfate + Orthophosphate (R00508, EC 3.1.3.7). Catalysed by 3'(2'), 5'-bisphosphate nucleotidase: cysQ (EKK97_12845).
- 3-Oxoadipate <=> 2-Maleylacetate. 3-Oxoadipate + NAD+ <=> 2-Maleylacetate + NADH + H+ (R02988, EC 1.3.1.32). Catalysed by maleylacetate reductase: EKK97_21010.
- 3-Oxoadipate <=> 2-Maleylacetate. 3-Oxoadipate + NADP+ <=> 2-Maleylacetate + NADPH + H+ (R02989, EC 1.3.1.32). Catalysed by maleylacetate reductase: EKK97_21010.
- Methanethiol <=> Dimethyl sulfide. S-Adenosyl-L-methionine + Methanethiol <=> S-Adenosyl-L-homocysteine + Dimethyl sulfide (R11546, EC 2.1.1.334). Catalysed by methanethiol S-methyltransferase: EKK97_04295.
- Anthranilate <=> Anthraniloyl-CoA. ATP + Anthranilate + CoA <=> AMP + Diphosphate + Anthraniloyl-CoA (R00982, EC 6.2.1.32). Catalysed by 2-aminobenzoate-CoA ligase: EKK97_17045.
- Thiosulfate <=> Sulfite. Thiosulfate + Cyanide ion <=> Sulfite + Thiocyanate (R01931, EC 2.8.1.1). Catalysed by thiosulfate/3-mercaptopyruvate sulfurtransferase: EKK97_08730, EKK97_16510, EKK97_17720; thiosulfate sulfurtransferase: glpE (EKK97_05715).
- Carbamoyl phosphate <=> Ammonia + CO2. ATP + Ammonia + HCO3- <=> ADP + Carbamoyl phosphate + H2O (R00150, EC 2.7.2.2). Catalysed by carbamate kinase: arcC (EKK97_07180).
- UDP-glucose <=> UDP-glucuronate. UDP-glucose + H2O + 2 NAD+ <=> UDP-glucuronate + 2 NADH + 2 H+ (R00286, EC 1.1.1.22). Catalysed by UDPglucose 6-dehydrogenase: EKK97_12855, EKK97_16395.
- O-Phospho-L-serine <=> L-Serine. O-Phospho-L-serine + H2O <=> L-Serine + Orthophosphate (R00582, EC 3.1.3.3). Catalysed by phosphoserine phosphatase: serB (EKK97_16570).
- Ethanol <=> Acetaldehyde. Ethanol + NAD+ <=> Acetaldehyde + NADH + H+ (R00754, EC 1.1.1.1). Catalysed by S-(hydroxymethyl)glutathione dehydrogenase / alcohol dehydrogenase: EKK97_05805, EKK97_20965; alcohol dehydrogenase, propanol-preferring: EKK97_15550, adhP (EKK97_18035).
- D-Fructose 1-phosphate <=> Glycerone phosphate. D-Fructose 1-phosphate <=> Glycerone phosphate + D-Glyceraldehyde (R02568, EC 4.1.2.13). Catalysed by fructose-bisphosphate aldolase, class II: EKK97_02350.
- D-Glucose 1-phosphate <=> alpha-D-Glucose 6-phosphate (R00959, EC 5.4.2.2). Catalysed by phosphomannomutase / phosphoglucomutase: EKK97_02870.
- Butanoyl-CoA <=> Crotonoyl-CoA. Butanoyl-CoA + NAD+ <=> Crotonoyl-CoA + NADH + H+ (R01171, EC 1.3.1.44). Catalysed by enoyl-[acyl-carrier protein] reductase / trans-2-enoyl-CoA reductase (NAD+): EKK97_19640.
- myo-Inositol <=> 2,4,6/3,5-Pentahydroxycyclohexanone. myo-Inositol + NAD+ <=> 2,4,6/3,5-Pentahydroxycyclohexanone + NADH + H+ (R01183, EC 1.1.1.18). Catalysed by myo-inositol 2-dehydrogenase / D-chiro-inositol 1-dehydrogenase: iolG (EKK97_22280).
- 2,4,6/3,5-Pentahydroxycyclohexanone <=> 3D-3,5/4-Trihydroxycyclohexane-1,2-dione. 2,4,6/3,5-Pentahydroxycyclohexanone <=> 3D-3,5/4-Trihydroxycyclohexane-1,2-dione + H2O (R02782, EC 4.2.1.44). Catalysed by inosose dehydratase: iolE (EKK97_22240).
- 3D-3,5/4-Trihydroxycyclohexane-1,2-dione <=> 5-Deoxy-D-glucuronate. 3D-3,5/4-Trihydroxycyclohexane-1,2-dione + H2O <=> 5-Deoxy-D-glucuronate (R08603, EC 3.7.1.22). Catalysed by 3D-(3,5/4)-trihydroxycyclohexane-1,2-dione acylhydrolase (decyclizing): iolD (EKK97_22245).
- 2-Deoxy-5-keto-D-gluconic acid <=> 2-Deoxy-5-keto-D-gluconic acid 6-phosphate. 2-Deoxy-5-keto-D-gluconic acid + ATP <=> 2-Deoxy-5-keto-D-gluconic acid 6-phosphate + ADP (R05661, EC 2.7.1.92). Catalysed by 5-dehydro-2-deoxygluconokinase: iolC (EKK97_22250).
- Benzoyl phosphate <=> Benzoate. Benzoyl phosphate + H2O <=> Benzoate + Orthophosphate (R01421, EC 3.6.1.7). Catalysed by acylphosphatase: EKK97_12100.
- D-Glucuronate <=> D-Fructuronate (R01482, EC 5.3.1.12). Catalysed by glucuronate isomerase: EKK97_06750.
- Pyridoxamine <=> Pyridoxal. Pyridoxamine + H2O + Oxygen <=> Pyridoxal + Ammonia + Hydrogen peroxide (R01710, EC 1.4.3.5). Catalysed by pyridoxamine 5'-phosphate oxidase: pdxH (EKK97_11835).
- Pyridoxine <=> Pyridoxal. Pyridoxine + Oxygen <=> Pyridoxal + Hydrogen peroxide (R01711, EC 1.4.3.5). Catalysed by pyridoxamine 5'-phosphate oxidase: pdxH.
- L-Homoserine <=> O-Phospho-L-homoserine. ATP + L-Homoserine <=> ADP + O-Phospho-L-homoserine (R01771, EC 2.7.1.39). Catalysed by homoserine kinase type II: EKK97_21755.
- O-Phospho-L-homoserine <=> L-Threonine. O-Phospho-L-homoserine + H2O <=> L-Threonine + Orthophosphate (R01466, EC 4.2.3.1). Catalysed by threonine synthase: EKK97_02770.
- L-Homoserine <=> L-Aspartate 4-semialdehyde. L-Homoserine + NAD+ <=> L-Aspartate 4-semialdehyde + NADH + H+ (R01773, EC 1.1.1.3). Catalysed by homoserine dehydrogenase: EKK97_02765, EKK97_19735.
- L-Homoserine <=> L-Aspartate 4-semialdehyde. L-Homoserine + NADP+ <=> L-Aspartate 4-semialdehyde + NADPH + H+ (R01775, EC 1.1.1.3). Catalysed by homoserine dehydrogenase: EKK97_02765, EKK97_19735.
- L-Homoserine <=> O-Succinyl-L-homoserine. Succinyl-CoA + L-Homoserine <=> CoA + O-Succinyl-L-homoserine (R01777, EC 2.3.1.46). Catalysed by homoserine O-acetyltransferase/O-succinyltransferase: EKK97_20795, EKK97_21945.
- D-Mannonate <=> D-Fructuronate. D-Mannonate + NAD+ <=> D-Fructuronate + NADH + H+ (R02454, EC 1.1.1.57). Catalysed by fructuronate reductase: EKK97_06780.
- N-Succinyl-LL-2,6-diaminoheptanedioate <=> LL-2,6-Diaminoheptanedioate. N-Succinyl-LL-2,6-diaminoheptanedioate + H2O <=> Succinate + LL-2,6-Diaminoheptanedioate (R02734, EC 3.5.1.18). Catalysed by succinyl-diaminopimelate desuccinylase: EKK97_02970.
- meso-2,6-Diaminoheptanedioate <=> L-Lysine. meso-2,6-Diaminoheptanedioate <=> L-Lysine + CO2 (R00451, EC 4.1.1.20). Catalysed by diaminopimelate decarboxylase: lysA (EKK97_22365).
- 4-Hydroxy-3-methoxy-benzaldehyde <=> Vanillate. 4-Hydroxy-3-methoxy-benzaldehyde + NAD+ + H2O <=> Vanillate + NADH + H+ (R05699, EC 1.2.1.67). Catalysed by vanillin dehydrogenase: EKK97_21385.
- Vanillate <=> 3,4-Dihydroxybenzoate. Vanillate + Oxygen + NADH + H+ <=> 3,4-Dihydroxybenzoate + NAD+ + H2O + Formaldehyde (R05274, EC 1.14.13.82). Catalysed by vanillate monooxygenase: EKK97_21215; vanillate monooxygenase ferredoxin subunit: EKK97_21220.
- D-Fructose <=> D-Fructose 1-phosphate. Protein N(pi)-phospho-L-histidine + D-Fructose <=> Protein histidine + D-Fructose 1-phosphate (R03232, EC 2.7.1.202). Catalysed by fructose PTS system EIIBC or EIIC component: EKK97_17495.
- 2-Carboxy-2,5-dihydro-5-oxofuran-2-acetate <=> 2-Oxo-2,3-dihydrofuran-5-acetate. 2-Carboxy-2,5-dihydro-5-oxofuran-2-acetate <=> 2-Oxo-2,3-dihydrofuran-5-acetate + CO2 (R03470, EC 4.1.1.44). Catalysed by 4-carboxymuconolactone decarboxylase: EKK97_19065; 3-oxoadipate enol-lactonase / 4-carboxymuconolactone decarboxylase: EKK97_21440.
- 3-Hydroxy-3-(4-methylpent-3-en-1-yl)glutaryl-CoA <=> 7-Methyl-3-oxo-6-octenoyl-CoA. 3-Hydroxy-3-(4-methylpent-3-en-1-yl)glutaryl-CoA <=> 7-Methyl-3-oxo-6-octenoyl-CoA + Acetate (R08090, EC 4.1.3.4). Catalysed by hydroxymethylglutaryl-CoA lyase: EKK97_09615, EKK97_11310.
- 7-Methyl-3-oxo-6-octenoyl-CoA <=> 5-Methylhex-4-enoyl-CoA + Acetyl-CoA. 7-Methyl-3-oxo-6-octenoyl-CoA + CoA <=> 5-Methylhex-4-enoyl-CoA + Acetyl-CoA (R08091, EC 2.3.1.16). Catalysed by acetyl-CoA acyltransferase: EKK97_08290, fadA, EKK97_21270.
- (2E)-5-Methylhexa-2,4-dienoyl-CoA <=> 3-Hydroxy-5-methylhex-4-enoyl-CoA. (2E)-5-Methylhexa-2,4-dienoyl-CoA + H2O <=> 3-Hydroxy-5-methylhex-4-enoyl-CoA (R08093, EC 4.2.1.17). Catalysed by 3-hydroxyacyl-CoA dehydrogenase / enoyl-CoA hydratase / 3-hydroxybutyryl-CoA epimerase / enoyl-CoA isomerase: fadB.
- 3-Hydroxy-5-methylhex-4-enoyl-CoA <=> 5-Methyl-3-oxo-4-hexenoyl-CoA. 3-Hydroxy-5-methylhex-4-enoyl-CoA + NAD+ <=> 5-Methyl-3-oxo-4-hexenoyl-CoA + NADH + H+ (R08094, EC 1.1.1.35). Catalysed by 3-hydroxyacyl-CoA dehydrogenase / enoyl-CoA hydratase / 3-hydroxybutyryl-CoA epimerase / enoyl-CoA isomerase: fadB.
- 5-Methyl-3-oxo-4-hexenoyl-CoA <=> 3-Methylcrotonyl-CoA. 5-Methyl-3-oxo-4-hexenoyl-CoA + CoA <=> 3-Methylcrotonyl-CoA + Acetyl-CoA (R08095, EC 2.3.1.16). Catalysed by acetyl-CoA acyltransferase: EKK97_08290, fadA, EKK97_21270.
- 2-Chloromaleylacetate <=> 2-Maleylacetate. 2-Chloromaleylacetate + NADH <=> 2-Maleylacetate + NAD+ + Cl- (R05355, EC 1.3.1.32). Catalysed by maleylacetate reductase: EKK97_21010.
- O-Phospho-L-serine <=> 3-Phosphonooxypyruvate. O-Phospho-L-serine + 2-Oxoglutarate <=> 3-Phosphonooxypyruvate + L-Glutamate (R04173, EC 2.6.1.52). Catalysed by phosphoserine aminotransferase: serC (EKK97_04785).
- 2,3,4,5-Tetrahydrodipicolinate <=> (2S,4S)-4-Hydroxy-2,3,4,5-tetrahydrodipicolinate. 2,3,4,5-Tetrahydrodipicolinate + NAD+ + H2O <=> (2S,4S)-4-Hydroxy-2,3,4,5-tetrahydrodipicolinate + NADH + H+ (R04198, EC 1.17.1.8). Catalysed by 4-hydroxy-tetrahydrodipicolinate reductase: EKK97_22120.
- 2,3,4,5-Tetrahydrodipicolinate <=> (2S,4S)-4-Hydroxy-2,3,4,5-tetrahydrodipicolinate. 2,3,4,5-Tetrahydrodipicolinate + NADP+ + H2O <=> (2S,4S)-4-Hydroxy-2,3,4,5-tetrahydrodipicolinate + NADPH + H+ (R04199, EC 1.17.1.8). Catalysed by 4-hydroxy-tetrahydrodipicolinate reductase: EKK97_22120.
- 3-Chloro-cis,cis-muconate <=> Protoanemonin. 3-Chloro-cis,cis-muconate <=> Protoanemonin + Hydrochloric acid + CO2 (R05390, EC 5.5.1.1). Catalysed by muconate cycloisomerase: EKK97_21125.
- Protoanemonin <=> cis-Acetylacrylate. Protoanemonin + H2O <=> cis-Acetylacrylate (R05510, EC 3.1.1.45). Catalysed by carboxymethylenebutenolidase: EKK97_04450.
- 2-Bromomaleylacetate <=> 2-Maleylacetate. 2-Bromomaleylacetate + NADH + H+ <=> 2-Maleylacetate + NAD+ + Bromide (R07781, EC 1.3.1.32). Catalysed by maleylacetate reductase: EKK97_21010.
- 2,3,4,5-Tetrahydrodipicolinate <=> N-Succinyl-2-L-amino-6-oxoheptanedioate. Succinyl-CoA + 2,3,4,5-Tetrahydrodipicolinate + H2O <=> CoA + N-Succinyl-2-L-amino-6-oxoheptanedioate (R04365, EC 2.3.1.117). Catalysed by 2,3,4,5-tetrahydropyridine-2,6-dicarboxylate N-succinyltransferase: dapD (EKK97_02975).
- N-Succinyl-LL-2,6-diaminoheptanedioate <=> N-Succinyl-2-L-amino-6-oxoheptanedioate. N-Succinyl-LL-2,6-diaminoheptanedioate + 2-Oxoglutarate <=> N-Succinyl-2-L-amino-6-oxoheptanedioate + L-Glutamate (R04475, EC 2.6.1.17). Catalysed by acetylornithine/N-succinyldiaminopimelate aminotransferase: EKK97_19625; N-succinyldiaminopimelate aminotransferase: dapC (EKK97_02985).
- cis-4-Carboxymethylenebut-2-en-4-olide <=> 2-Maleylacetate. cis-4-Carboxymethylenebut-2-en-4-olide + H2O <=> 2-Maleylacetate (R03893, EC 3.1.1.45). Catalysed by carboxymethylenebutenolidase: EKK97_04450.
- Ethanol <=> Acetaldehyde. Ethanol + 2 Ferricytochrome c <=> 2 Ferrocytochrome c + Acetaldehyde + 2 H+ (R05198, EC 1.1.2.8). Catalysed by alcohol dehydrogenase (cytochrome c): EKK97_18045.
- 2-Chloroethanol <=> Chloroacetaldehyde. 2-Chloroethanol + 2 Ferricytochrome c <=> Chloroacetaldehyde + 2 Ferrocytochrome c + 2 H+ (R05285, EC 1.1.2.8). Catalysed by alcohol dehydrogenase (cytochrome c): EKK97_18045.
- Chloroacetaldehyde <=> Chloroacetic acid. Chloroacetaldehyde + NAD+ + H2O <=> Chloroacetic acid + NADH + H+ (R05286, EC 1.2.1.3). Catalysed by aldehyde dehydrogenase (NAD+): EKK97_16615, EKK97_18660, EKK97_23045.
- Chloroacetic acid <=> Glycolate. Chloroacetic acid + H2O <=> Glycolate + Hydrochloric acid (R05287, EC 3.8.1.2, 3.8.1.3). Catalysed by 2-haloacid dehalogenase: EKK97_16685, EKK97_17785; haloacetate dehalogenase: EKK97_18725.
- 4-Methylmuconolactone <=> 3-Methyl-cis,cis-hexadienedioate (R05300, EC 5.5.1.1). Catalysed by muconate cycloisomerase: EKK97_21125.
- trans-3-Chloro-2-propene-1-ol <=> trans-3-Chloroallyl aldehyde. trans-3-Chloro-2-propene-1-ol + NAD+ <=> trans-3-Chloroallyl aldehyde + NADH + H+ (R05233, EC 1.1.1.1). Catalysed by S-(hydroxymethyl)glutathione dehydrogenase / alcohol dehydrogenase: EKK97_05805, EKK97_20965; alcohol dehydrogenase, propanol-preferring: EKK97_15550, adhP.
- trans-3-Chloroallyl aldehyde <=> trans-3-Chloroacrylic acid. trans-3-Chloroallyl aldehyde + H2O <=> trans-3-Chloroacrylic acid + 2 H+ (R05237, EC 1.2.1.3). Catalysed by aldehyde dehydrogenase (NAD+): EKK97_16615, EKK97_18660, EKK97_23045.
- cis-3-Chloro-2-propene-1-ol <=> cis-3-Chloroallyl aldehyde. cis-3-Chloro-2-propene-1-ol + NAD+ <=> cis-3-Chloroallyl aldehyde + NADH + H+ (R05234, EC 1.1.1.1). Catalysed by S-(hydroxymethyl)glutathione dehydrogenase / alcohol dehydrogenase: EKK97_05805, EKK97_20965; alcohol dehydrogenase, propanol-preferring: EKK97_15550, adhP.
- cis-3-Chloroallyl aldehyde <=> cis-3-Chloroacrylic acid. cis-3-Chloroallyl aldehyde + H2O <=> cis-3-Chloroacrylic acid + 2 H+ (R05238, EC 1.2.1.3). Catalysed by aldehyde dehydrogenase (NAD+): EKK97_16615, EKK97_18660, EKK97_23045.
- Phenylacetaldehyde <=> Phenylacetic acid. Phenylacetaldehyde + NAD+ + H2O <=> Phenylacetic acid + NADH + H+ (R02536, EC 1.2.1.39). Catalysed by phenylacetaldehyde dehydrogenase: EKK97_00340.
- Benzoylacetyl-CoA <=> Benzoyl-CoA. Benzoylacetyl-CoA + CoA <=> Benzoyl-CoA + Acetyl-CoA (R05506, EC 2.3.1.16). Catalysed by acetyl-CoA acyltransferase: EKK97_08290, fadA, EKK97_21270.
- 3-(3-Hydroxyphenyl)propanoic acid <=> 3-(2,3-Dihydroxyphenyl)propanoate. 3-(3-Hydroxyphenyl)propanoic acid + Oxygen + NADH + H+ <=> 3-(2,3-Dihydroxyphenyl)propanoate + H2O + NAD+ (R06786, EC 1.14.13.127). Catalysed by 3-(3-hydroxy-phenyl)propionate hydroxylase: EKK97_00550.
- Lactoyl-CoA <=> (S)-Lactate. Lactoyl-CoA + Acetate <=> (S)-Lactate + Acetyl-CoA (R05508, EC 2.8.3.1). Catalysed by propionate CoA-transferase: EKK97_21275.
- cis-2-Chloro-4-carboxymethylenebut-2-en-1,4-olide <=> 2-Chloromaleylacetate. cis-2-Chloro-4-carboxymethylenebut-2-en-1,4-olide + H2O <=> 2-Chloromaleylacetate (R05511, EC 3.1.1.45). Catalysed by carboxymethylenebutenolidase: EKK97_04450.
- trans-4-Carboxymethylenebut-2-en-4-olide <=> 2-Maleylacetate. trans-4-Carboxymethylenebut-2-en-4-olide + H2O <=> 2-Maleylacetate (R06838, EC 3.1.1.45). Catalysed by carboxymethylenebutenolidase: EKK97_04450.
- D-Mannonate <=> 2-Dehydro-3-deoxy-D-gluconate. D-Mannonate <=> 2-Dehydro-3-deoxy-D-gluconate + H2O (R05606, EC 4.2.1.8). Catalysed by mannonate dehydratase: uxuA (EKK97_06785); mannonate dehydratase: EKK97_06755.
- 1-Hydroxy-2-naphthoate <=> Naphthalene-1,2-diol. 1-Hydroxy-2-naphthoate + NADH + H+ + Oxygen <=> Naphthalene-1,2-diol + CO2 + NAD+ + H2O (R05632, EC 1.14.13.1). Catalysed by salicylate hydroxylase: salA.
- 2,5-Dichloro-carboxymethylenebut-2-en-4-olide <=> 2,5-Dichloro-4-oxohex-2-enedioate. 2,5-Dichloro-carboxymethylenebut-2-en-4-olide + H2O <=> 2,5-Dichloro-4-oxohex-2-enedioate (R06835, EC 3.1.1.45). Catalysed by carboxymethylenebutenolidase: EKK97_04450.
- 2,5-Dichloro-4-oxohex-2-enedioate <=> 2-Chloro-3-oxoadipate. 2,5-Dichloro-4-oxohex-2-enedioate + 2 NADH + 2 H+ <=> 2-Chloro-3-oxoadipate + Hydrochloric acid + 2 NAD+ (R06848, EC 1.3.1.32). Catalysed by maleylacetate reductase: EKK97_21010.
- 3-Methylsalicylate <=> 2,3-Dihydroxytoluene. 3-Methylsalicylate + Oxygen + NADH + H+ <=> 2,3-Dihydroxytoluene + NAD+ + CO2 + H2O (R06915, EC 1.14.13.1). Catalysed by salicylate hydroxylase: salA.
- 1-Hydroxymethylnaphthalene <=> 1-Naphthaldehyde. 1-Hydroxymethylnaphthalene + NAD+ <=> 1-Naphthaldehyde + NADH + H+ (R06917, EC 1.1.1.1). Catalysed by S-(hydroxymethyl)glutathione dehydrogenase / alcohol dehydrogenase: EKK97_05805, EKK97_20965; alcohol dehydrogenase, propanol-preferring: EKK97_15550, adhP.
- (2-Naphthyl)methanol <=> 2-Naphthaldehyde. (2-Naphthyl)methanol + NAD+ <=> 2-Naphthaldehyde + NADH + H+ (R06927, EC 1.1.1.1). Catalysed by S-(hydroxymethyl)glutathione dehydrogenase / alcohol dehydrogenase: EKK97_05805, EKK97_20965; alcohol dehydrogenase, propanol-preferring: EKK97_15550, adhP.
- 4-Hydroxymethylsalicylate <=> 4-Hydroxymethylcatechol. 4-Hydroxymethylsalicylate + Oxygen + NADH + H+ <=> 4-Hydroxymethylcatechol + NAD+ + H2O + CO2 (R06936, EC 1.14.13.1). Catalysed by salicylate hydroxylase: salA.
- 4-Methylsalicylate <=> 4-Methylcatechol. 4-Methylsalicylate + Oxygen + NADH + H+ <=> 4-Methylcatechol + NAD+ + H2O + CO2 (R06939, EC 1.14.13.1). Catalysed by salicylate hydroxylase: salA.
- 2-Phenylacetamide <=> Phenylacetic acid. 2-Phenylacetamide + H2O <=> Phenylacetic acid + Ammonia (R02540, EC 3.5.1.4). Catalysed by amidase: EKK97_16895, EKK97_21060.
- 3-Hydroxy-5-oxohexanoate <=> 3-Hydroxy-5-oxohexanoyl-CoA. 3-Hydroxy-5-oxohexanoate + Acetyl-CoA <=> 3-Hydroxy-5-oxohexanoyl-CoA + Acetate (R07832, EC 2.8.3.8). Catalysed by acetate CoA/acetoacetate CoA-transferase alpha subunit: EKK97_08305.
- Benzamide <=> Benzoate. Benzamide + H2O <=> Benzoate + Ammonia (R05590, EC 3.5.1.4). Catalysed by amidase: EKK97_16895, EKK97_21060.
- 2-Fluorobenzoate <=> 2-Fluorocyclohexadiene-cis,cis-1,2-diol-1-carboxylate. 2-Fluorobenzoate + NADH + H+ + Oxygen <=> 2-Fluorocyclohexadiene-cis,cis-1,2-diol-1-carboxylate + NAD+ (R08100, EC 1.14.12.10). Catalysed by benzoate/toluate 1,2-dioxygenase subunit alpha: EKK97_21110; benzoate/toluate 1,2-dioxygenase subunit beta: benB; benzoate/toluate 1,2-dioxygenase reductase component: EKK97_21100.
- 2-Fluorobenzoate <=> 6-Fluorocyclohexadiene-cis,cis-1,2-diol-1-carboxylate. 2-Fluorobenzoate + NADH + H+ + Oxygen <=> 6-Fluorocyclohexadiene-cis,cis-1,2-diol-1-carboxylate + NAD+ (R08101, EC 1.14.12.10). Catalysed by benzoate/toluate 1,2-dioxygenase subunit alpha: EKK97_21110; benzoate/toluate 1,2-dioxygenase subunit beta: benB; benzoate/toluate 1,2-dioxygenase reductase component: EKK97_21100.
- 5-Fluoromuconolactone <=> 2-Maleylacetate. 5-Fluoromuconolactone + H2O <=> 2-Maleylacetate + Hydrofluoric acid (R08120, EC 3.1.1.45). Catalysed by carboxymethylenebutenolidase: EKK97_04450.
- 3-Fluoro-cis,cis-muconate <=> 4-Fluoromuconolactone (R08116, EC 5.5.1.1). Catalysed by muconate cycloisomerase: EKK97_21125.
- 4-Fluoromuconolactone <=> 2-Maleylacetate. 4-Fluoromuconolactone + H2O <=> 2-Maleylacetate + Hydrofluoric acid (R08121, EC 3.1.1.45). Catalysed by carboxymethylenebutenolidase: EKK97_04450.
- 3-Fluorobenzoate <=> 3-Fluorocyclohexadiene-cis,cis-1,2-diol-1-carboxylate. 3-Fluorobenzoate + NADH + Oxygen + H+ <=> 3-Fluorocyclohexadiene-cis,cis-1,2-diol-1-carboxylate + NAD+ (R08108, EC 1.14.12.10). Catalysed by benzoate/toluate 1,2-dioxygenase subunit alpha: EKK97_21110; benzoate/toluate 1,2-dioxygenase subunit beta: benB; benzoate/toluate 1,2-dioxygenase reductase component: EKK97_21100.
- 3-Fluorobenzoate <=> 5-Fluorocyclohexadiene-cis,cis-1,2-diol-1-carboxylate. 3-Fluorobenzoate + NADH + H+ + Oxygen <=> 5-Fluorocyclohexadiene-cis,cis-1,2-diol-1-carboxylate + NAD+ (R08109, EC 1.14.12.10). Catalysed by benzoate/toluate 1,2-dioxygenase subunit alpha: EKK97_21110; benzoate/toluate 1,2-dioxygenase subunit beta: benB; benzoate/toluate 1,2-dioxygenase reductase component: EKK97_21100.
- 4-Fluorobenzoate <=> 4-Fluorocyclohexadiene-cis,cis-1,2-diol-1-carboxylate. 4-Fluorobenzoate + NADH + H+ + Oxygen <=> 4-Fluorocyclohexadiene-cis,cis-1,2-diol-1-carboxylate + NAD+ (R08110, EC 1.14.12.10). Catalysed by benzoate/toluate 1,2-dioxygenase subunit alpha: EKK97_21110; benzoate/toluate 1,2-dioxygenase subunit beta: benB; benzoate/toluate 1,2-dioxygenase reductase component: EKK97_21100.
- L-Fuconate <=> 2-Dehydro-3-deoxy-L-fuconate. L-Fuconate <=> 2-Dehydro-3-deoxy-L-fuconate + H2O (R03688, EC 4.2.1.68). Catalysed by L-fuconate dehydratase: EKK97_18485.
- 2-Dehydro-3-deoxy-L-fuconate <=> 2,4-Diketo-3-deoxy-L-fuconate. 2-Dehydro-3-deoxy-L-fuconate + NAD+ <=> 2,4-Diketo-3-deoxy-L-fuconate + NADH + H+ (R10690, EC 1.1.1.434). Catalysed by 2-dehydro-3-deoxy-L-fuconate 4-dehydrogenase: EKK97_12555.
- 2,3,5-Trichlorodienelactone <=> 2,3,5-Trichloromaleylacetate. 2,3,5-Trichlorodienelactone + H2O <=> 2,3,5-Trichloromaleylacetate (R09136, EC 3.1.1.45). Catalysed by carboxymethylenebutenolidase: EKK97_04450.
- 2,3,5-Trichloromaleylacetate <=> 2,4-Dichloro-3-oxoadipate. 2,3,5-Trichloromaleylacetate + 2 NADH + 2 H+ <=> 2,4-Dichloro-3-oxoadipate + 2 NAD+ + Hydrochloric acid (R09137, EC 1.3.1.32). Catalysed by maleylacetate reductase: EKK97_21010.
- 2,3,5-Trichloromaleylacetate <=> 2,4-Dichloro-3-oxoadipate. 2,3,5-Trichloromaleylacetate + 2 NADPH + 2 H+ <=> 2,4-Dichloro-3-oxoadipate + 2 NADP+ + Hydrochloric acid (R09138, EC 1.3.1.32). Catalysed by maleylacetate reductase: EKK97_21010.
- 3-Chloro-2-methyldienelactone <=> 3-Chloro-2-methylmaleylacetate. 3-Chloro-2-methyldienelactone + H2O <=> 3-Chloro-2-methylmaleylacetate (R09220, EC 3.1.1.45). Catalysed by carboxymethylenebutenolidase: EKK97_04450.
- 2-Chloro-5-methyl-cis-dienelactone <=> 2-Chloro-5-methylmaleylacetate. 2-Chloro-5-methyl-cis-dienelactone + H2O <=> 2-Chloro-5-methylmaleylacetate (R09222, EC 3.1.1.45). Catalysed by carboxymethylenebutenolidase: EKK97_04450.
- 2-Chloro-5-methylmaleylacetate <=> 5-Methylmaleylacetate. 2-Chloro-5-methylmaleylacetate + NADH + H+ <=> 5-Methylmaleylacetate + NAD+ + Hydrochloric acid (R09223, EC 1.3.1.32). Catalysed by maleylacetate reductase: EKK97_21010.
- 5-Methylmaleylacetate <=> 2-Methyl-3-oxoadipate. 5-Methylmaleylacetate + NADH + H+ <=> 2-Methyl-3-oxoadipate + NAD+ (R09224, EC 1.3.1.32). Catalysed by maleylacetate reductase: EKK97_21010.
- 1D-chiro-Inositol <=> 1-Keto-D-chiro-inositol. 1D-chiro-Inositol + NAD+ <=> 1-Keto-D-chiro-inositol + NADH + H+ (R09951, EC 1.1.1.369). Catalysed by myo-inositol 2-dehydrogenase / D-chiro-inositol 1-dehydrogenase: iolG.
- 3,24-Dioxocholest-4-en-26-oyl-CoA <=> 3-Oxochol-4-en-24-oyl-CoA. 3,24-Dioxocholest-4-en-26-oyl-CoA + CoA <=> 3-Oxochol-4-en-24-oyl-CoA + Propanoyl-CoA (R13467, EC 2.3.1.16). Catalysed by acetyl-CoA acyltransferase: EKK97_08290, fadA, EKK97_21270.
- 3,22-Dioxochol-4-en-24-oyl-CoA <=> 3-Oxopregnene-20-carboxyl-CoA. 3,22-Dioxochol-4-en-24-oyl-CoA + CoA <=> 3-Oxopregnene-20-carboxyl-CoA + Acetyl-CoA (R13471, EC 2.3.1.16). Catalysed by acetyl-CoA acyltransferase: EKK97_08290, fadA, EKK97_21270.
- 3-[(3aS,4S,5R,7aS)-5-Hydroxy-7a-methyl-1-oxooctahydro-1H-inden-4-yl]-3-oxopropanoyl-CoA <=> (3aS,4S,5R,7aS)-5-Hydroxy-7a-methyl-1-oxooctahydro-1H-indene-4-carboxyl-CoA + Acetyl-CoA. 3-[(3aS,4S,5R,7aS)-5-Hydroxy-7a-methyl-1-oxooctahydro-1H-inden-4-yl]-3-oxopropanoyl-CoA + CoA <=> (3aS,4S,5R,7aS)-5-Hydroxy-7a-methyl-1-oxooctahydro-1H-indene-4-carboxyl-CoA + Acetyl-CoA (R13479, EC 2.3.1.16). Catalysed by acetyl-CoA acyltransferase: EKK97_08290, fadA, EKK97_21270.
- 9-Carboxy-6-methyl-3,7-dioxononanoyl-CoA <=> 7-Carboxy-4-methyl-5-oxoheptanoyl-CoA. 9-Carboxy-6-methyl-3,7-dioxononanoyl-CoA + CoA <=> 7-Carboxy-4-methyl-5-oxoheptanoyl-CoA + Acetyl-CoA (R13483, EC 2.3.1.16). Catalysed by acetyl-CoA acyltransferase: EKK97_08290, fadA, EKK97_21270.

Modules complete in this genome
- Ectoine biosynthesis, aspartate => ectoine (M00033)
- Pentose phosphate pathway, non-oxidative phase, fructose-6P => ribose-5P (M00007)
- Denitrification, nitrate => nitrogen (M00529)
- Dissimilatory nitrate reduction, nitrate => ammonia (M00530)
- Nicotinate degradation, nicotinate => fumarate (M00622)
- Phosphate acetyltransferase-acetate kinase pathway, acetyl-CoA => acetate (M00579)
- Ectoine degradation, ectoine => aspartate (M00919)
- Sulfide oxidation, sulfide => sulfur (M00985)
- Methylcitrate cycle (M00982)
